One subsystem of AGORA2 Escherichia coli chi7122, a genome-scale metabolic model of Escherichia coli chi7122, version 2.01: 6 reactions and 8 genes.

- 4-hydroxybenzoate + H+ <-> CO2 + Phenol in the cytosol. 4 hydroxybenzoate carboxy lyase phenol forming, encoded by WP_000934921.1 or BN16_RS01310.
- 4-nitrophenyl phosphate(2-) + H2O -> H+ + phosphate + 4-Hydroxynitrobenzene, p-Nitrophenol in the cytosol. 4-Nitrophenyl phosphate phosphohydrolase (EC 3.1.3.1, 3.1.3.2, 3.1.3.41), encoded by (WP_001356231.1 or BN16_RS19700) or WP_000114234.1.
- anthranilate + ATP <-> N-Adenylylanthranilate + Diphosphate in the cytosol. ATP:anthranilate N-adenylyltransferase, encoded by BN16_RS20625.
- 4-Aminobenzoate + 2 H+ + NADPH + O2 -> 4-Aminophenol + CO2 + H2O + NADP+ in the cytosol. 4-aminobenzoate,NADPH:oxygen oxidoreductase (1-hydroxylating, decarboxylating), encoded by BN16_RS00290.
- 4-Aminobenzoate + 2 H+ + NADH + O2 -> 4-Aminophenol + CO2 + H2O + NAD+ in the cytosol. 4-aminobenzoate,NADH:oxygen oxidoreductase (1-hydroxylating, decarboxylating), encoded by BN16_RS00290.
- Benzamide + H2O -> benzoate + Ammonium in the cytosol. Acylamide aminohydrolase (EC 3.5.1.4), encoded by BN16_RS20380.

Genes: WP_000934921.1, BN16_RS01310, WP_001356231.1, BN16_RS19700, WP_000114234.1, BN16_RS20625, BN16_RS00290, BN16_RS20380

Subsystem: Aminobenzoate degradation